Cardiolipin Biosynthesis CL(22:5(7Z,10Z,13Z,16Z,19Z)/20:2(11Z,14Z)/18:2(9Z,12Z)/20:4(5Z,8Z,11Z,14Z)) (SMP0713790)

Organism: Rattus norvegicus
Category: Metabolite Pathway / Metabolic

Description
Cardiolipin (CL) is an important component of the inner mitochondrial membrane where it constitutes about 20% of the total lipid composition. It is essential for the optimal function of numerous enzymes that are involved in mitochondrial energy metabolism (Wikipedia). Cardiolipin biosynthesis occurs mainly in the mitochondria, but there also exists an alternative synthesis route for CDP-diacylglycerol that takes place in the endoplasmic reticulum. This second route may supplement this pathway. All membrane-localized enzymes are coloured dark green in the image. First, dihydroxyacetone phosphate (or glycerone phosphate) from glycolysis is used by the cytosolic enzyme glycerol-3-phosphate dehydrogenase [NAD(+)] to synthesize sn-glycerol 3-phosphate. Second, the mitochondrial outer membrane enzyme glycerol-3-phosphate acyltransferase esterifies an acyl-group to the sn-1 position of sn-glycerol 3-phosphate to form 1-acyl-sn-glycerol 3-phosphate (lysophosphatidic acid or LPA). Third, the enzyme 1-acyl-sn-glycerol-3-phosphate acyltransferase converts LPA into phosphatidic acid (PA or 1,2-diacyl-sn-glycerol 3-phosphate) by esterifying an acyl-group to the sn-2 position of the glycerol backbone. PA is then transferred to the inner mitochondrial membrane to continue cardiolipin synthesis. Fourth, magnesium-dependent phosphatidate cytidylyltransferase catalyzes the conversion of PA into CDP-diacylglycerol. Fifth, CDP-diacylglycerol--glycerol-3-phosphate 3-phosphatidyltransferase synthesizes phosphatidylglycerophosphate (PGP). Sixth, phosphatidylglycerophosphatase and protein-tyrosine phosphatase dephosphorylates PGP to form phosphatidylglycerol (PG). Last, cardiolipin synthase catalyzes the synthesis of cardiolipin by transferring a phosphatidyl group from a second CDP-diacylglycerol to PG. It requires a divalent metal cation cofactor.

References
PMID 15057822, PMID 22673903, PMID 15489334, PMID 15632090